One subsystem of Clostridioides difficile 630_GCF_000009205.2.seed (wupeng1998/PEAR), a genome-scale metabolic model of Clostridioides difficile 630: 19 reactions and 25 genes.
The model file names no subsystems; reactions are grouped by the subsystem or pathway that their identifiers have in BiGG, VMH, KEGG or MetaCyc, so a group may be only a fragment of its pathway.

reaction | equation | compartment | EC | gene rule | PMID
acetyl-CoA:L-serine O-acetyltransferase | Acetyl-CoA + L-Serine -> CoA + O-Acetyl-L-serine | cytosol | 2.3.1.30 | epsC | -
O3-acetyl-L-serine:hydrogen-sulfide 2-amino-2-carboxyethyltransferase | H2S + O-Acetyl-L-serine -> Acetate + L-Cysteine | cytosol | 2.5.1.47, 2.5.1.65 | cysK | -
L-Cysteine:2-oxoglutarate aminotransferase | 2-Oxoglutarate + L-Cysteine <-> L-Glutamate + Mercaptopyruvate | cytosol | 2.6.1.1, 2.6.1.3 | WP_009892490.1 or KNZ77_RS17320 or pdxR or KNZ77_RS13990 or WP_009903720.1 or WP_009902483.1 or WP_011861570.1 or KNZ77_RS11045 or KNZ77_RS11200 or KNZ77_RS11690 | -
O-Succinyl-L-homoserine succinate-lyase (adding cysteine) | L-Cysteine + O-Succinyl-L-homoserine <-> Succinate + H+ + (2R)-2-azaniumyl-4-{[(2R)-2-azaniumyl-2-carboxylatoethyl]sulfanyl}butanoate | cytosol | 2.5.1.48, 4.2.99.9 | KNZ77_RS09020 | -
O-acetyl-L-homoserine:hydrogen sulfide S-(3-amino-3-carboxypropyl)transferase | H2S + O-Acetyl-L-homoserine -> Acetate + Homocysteine | cytosol | 2.5.1.49, 4.2.99.10 | KNZ77_RS09020 | -
5-Methyltetrahydrofolate:L-homocysteine S-methyltransferase | Homocysteine + 5-Methyltetrahydrofolate <-> L-Methionine + Tetrahydrofolate | cytosol | 2.1.1.13 | KNZ77_RS18125 or KNZ77_RS08540 or KNZ77_RS18120 | -
ATP:L-methionine S-adenosyltransferase | H2O + ATP + L-Methionine -> Phosphate + PPi + S-Adenosyl-L-methionine + H+ | cytosol | 2.5.1.6 | metK | -
S-adenosyl-L-methionine carboxy-lyase [(5-deoxy-5-adenosyl)(3-aminopropyl)methylsulfonium-forming] | S-Adenosyl-L-methionine + H+ -> CO2 + S-Adenosylmethioninamine | cytosol | 4.1.1.50 | speD | -
S-Adenosylmethioninamine:putrescine 3-aminopropyltransferase | Putrescine + S-Adenosylmethioninamine -> H+ + 5-Methylthioadenosine + Spermidine | cytosol | 2.5.1.16 | speE | -
Methylthioadenosine methylthioribohydrolase | H2O + 5-Methylthioadenosine <-> Adenine + 5-Methylthio-D-ribose | cytosol | 3.2.2.16, 3.2.2.9 | (KNZ77_RS12855 or KNZ77_RS12675) and (KNZ77_RS12855 or KNZ77_RS12675) | -
S-Adenosyl-L-homocysteine homocysteinylribohydrolase | H2O + S-Adenosyl-homocysteine <-> Adenine + S-Ribosylhomocysteine | cytosol | 3.2.2.9 | KNZ77_RS12855 or KNZ77_RS12675 | -
S-adenosyl-L-methionine:premithramycin-A3' C-methyltransferase | S-Adenosyl-L-methionine -> S-Adenosyl-homocysteine + H+ | cytosol | 2.1.1.- | - | -
S-Adenosyl-L-homocysteine hydrolase | H2O + S-Adenosyl-homocysteine -> Homocysteine + Adenosine | cytosol | 3.3.1.1 | - | -
L-methionine:oxidized-thioredoxin S-oxidoreductase | H2O + L-Methionine + trdox <-> L-Methionine S-oxide + trdrd | cytosol | 1.8.4.13, 1.8.4.14 | WP_009897314.1 | -
O-acetyl-L-homoserine acetate-lyase (L-homocysteine forming) | H2S2O3 + O-Acetyl-L-homoserine + trdrd -> Acetate + H+ + Sulfite + Homocysteine + trdox | cytosol | - | KNZ77_RS09020 | -
L-methionine methanethiol-lyase (deaminating;2-oxobutanoate-forming) | H2O + L-Methionine <-> NH3 + 2-Oxobutyrate + MTTL | cytosol | 4.4.1.11 | WP_011862002.1 | -
Succinyl-CoA:L-homoserine O-succinyltransferase | Succinyl-CoA + L-Homoserine -> CoA + O-Succinyl-L-homoserine | cytosol | 2.3.1.46 | KNZ77_RS09025 | -
O4-succinyl-L-homoserine:hydrogen sulfide S-(3-amino-3-carboxypropyl)transferase | H2S + O-Succinyl-L-homoserine -> Succinate + Homocysteine | cytosol | 2.5.1.-, 2.5.1.48 | KNZ77_RS09020 | -
3-Sulfino-L-alanine 4-carboxy-lyase | H+ + 3-Sulfinoalanine <-> L-Alanine + Sulfur dioxide | cytosol | 4.1.1.12 | aspD | -

Subsystem: Cysteine and methionine metabolism